eciML1515-isozyme (HanhanXioyoge/ECOMAP): Reactions with no subsystem (part 2 of 5)
Organism: Escherichia coli str. K-12 substr. MG1655
831 reactions and 358 genes.

158. Acetyl-CoA C-acyltransferase (decanoyl-CoA) (r) (reversible), EC 2.3.1.9
   3-Oxododecanoyl-CoA + Coenzyme A + 0.631339 prot_pool -> Acetyl-CoA + Decanoyl-CoA (n-C10:0CoA)  (cytosol)
   Genes: fadA [b3845]

159. Acetyl-CoA C-acyltransferase (decanoyl-CoA) (r), EC 2.3.1.9
   Acetyl-CoA + Decanoyl-CoA (n-C10:0CoA) + 6.15489 prot_pool -> 3-Oxododecanoyl-CoA + Coenzyme A  (cytosol)
   Genes: fadI [b2342]

160. Acetyl-CoA C-acyltransferase (decanoyl-CoA) (r) (reversible), EC 2.3.1.9
   3-Oxododecanoyl-CoA + Coenzyme A + 0.00433375 prot_pool -> Acetyl-CoA + Decanoyl-CoA (n-C10:0CoA)  (cytosol)
   Genes: fadI [b2342]

161. Acetyl-CoA C-acyltransferase (dodecanoyl-CoA) (r), EC 2.3.1.9, 2.3.1.16
   Acetyl-CoA + Dodecanoyl-CoA (n-C12:0CoA) + 6.15489 prot_pool -> 3-Oxotetradecanoyl-CoA + Coenzyme A  (cytosol)
   Genes: fadI [b2342]

162. Acetyl-CoA C-acyltransferase (dodecanoyl-CoA) (r) (reversible), EC 2.3.1.9, 2.3.1.16
   3-Oxotetradecanoyl-CoA + Coenzyme A + 0.00433375 prot_pool -> Acetyl-CoA + Dodecanoyl-CoA (n-C12:0CoA)  (cytosol)
   Genes: fadI [b2342]

163. Acetyl-CoA C-acyltransferase (dodecanoyl-CoA) (r), EC 2.3.1.9, 2.3.1.16
   Acetyl-CoA + Dodecanoyl-CoA (n-C12:0CoA) + 0.631339 prot_pool -> 3-Oxotetradecanoyl-CoA + Coenzyme A  (cytosol)
   Genes: fadA [b3845]

164. Acetyl-CoA C-acyltransferase (dodecanoyl-CoA) (r) (reversible), EC 2.3.1.9, 2.3.1.16
   3-Oxotetradecanoyl-CoA + Coenzyme A + 0.631339 prot_pool -> Acetyl-CoA + Dodecanoyl-CoA (n-C12:0CoA)  (cytosol)
   Genes: fadA [b3845]

165. Acetyl-CoA C-acyltransferase (tetradecanoyl-CoA) (r), EC 2.3.1.9, 2.3.1.16, 2.3.1.155
   Acetyl-CoA + Tetradecanoyl-CoA (n-C14:0CoA) + 6.15489 prot_pool -> 3-Oxohexadecanoyl-CoA + Coenzyme A  (cytosol)
   Genes: fadI [b2342]

166. Acetyl-CoA C-acyltransferase (tetradecanoyl-CoA) (r) (reversible), EC 2.3.1.9, 2.3.1.16, 2.3.1.155
   3-Oxohexadecanoyl-CoA + Coenzyme A + 0.00433375 prot_pool -> Acetyl-CoA + Tetradecanoyl-CoA (n-C14:0CoA)  (cytosol)
   Genes: fadI [b2342]

167. Acetyl-CoA C-acyltransferase (tetradecanoyl-CoA) (r), EC 2.3.1.9, 2.3.1.16, 2.3.1.155
   Acetyl-CoA + Tetradecanoyl-CoA (n-C14:0CoA) + 0.631339 prot_pool -> 3-Oxohexadecanoyl-CoA + Coenzyme A  (cytosol)
   Genes: fadA [b3845]

168. Acetyl-CoA C-acyltransferase (tetradecanoyl-CoA) (r) (reversible), EC 2.3.1.9, 2.3.1.16, 2.3.1.155
   3-Oxohexadecanoyl-CoA + Coenzyme A + 0.631339 prot_pool -> Acetyl-CoA + Tetradecanoyl-CoA (n-C14:0CoA)  (cytosol)
   Genes: fadA [b3845]

169. Acetyl-CoA acyltransferase (hexadecanoyl-CoA), (r) (reversible)
   Acetyl-CoA + Palmitoyl-CoA (n-C16:0CoA) + 9.23234 prot_pool -> 3-Oxooctadecanoyl-CoA + Coenzyme A  (cytosol)
   Genes: fadI [b2342]

170. Acetyl-CoA acyltransferase (hexadecanoyl-CoA), (r)
   3-Oxooctadecanoyl-CoA + Coenzyme A + 1.51173 prot_pool -> Acetyl-CoA + Palmitoyl-CoA (n-C16:0CoA)  (cytosol)
   Genes: fadI [b2342]

171. Acetyl-CoA acyltransferase (hexadecanoyl-CoA), (r) (reversible)
   Acetyl-CoA + Palmitoyl-CoA (n-C16:0CoA) + 0.631339 prot_pool -> 3-Oxooctadecanoyl-CoA + Coenzyme A  (cytosol)
   Genes: fadA [b3845]

172. Acetyl-CoA acyltransferase (hexadecanoyl-CoA), (r)
   3-Oxooctadecanoyl-CoA + Coenzyme A + 0.631339 prot_pool -> Acetyl-CoA + Palmitoyl-CoA (n-C16:0CoA)  (cytosol)
   Genes: fadA [b3845]

173. Acetaldehyde dehydrogenase (acetylating) (reversible), EC 1.2.1.10
   Acetyl-CoA + H+ + Nicotinamide adenine dinucleotide - reduced + 0.591684 prot_pool -> Acetaldehyde + Coenzyme A + Nicotinamide adenine dinucleotide  (cytosol)
   Genes: mhpF [b0351]

174. Acetaldehyde dehydrogenase (acetylating), EC 1.2.1.10
   Acetaldehyde + Coenzyme A + Nicotinamide adenine dinucleotide + 0.591684 prot_pool -> Acetyl-CoA + H+ + Nicotinamide adenine dinucleotide - reduced  (cytosol)
   Genes: mhpF [b0351]

175. Acetaldehyde dehydrogenase (acetylating) (reversible), EC 1.2.1.10
   Acetyl-CoA + H+ + Nicotinamide adenine dinucleotide - reduced + 1.70076 prot_pool -> Acetaldehyde + Coenzyme A + Nicotinamide adenine dinucleotide  (cytosol)
   Genes: adhE [b1241]

176. Acetaldehyde dehydrogenase (acetylating), EC 1.2.1.10
   Acetaldehyde + Coenzyme A + Nicotinamide adenine dinucleotide + 1.70076 prot_pool -> Acetyl-CoA + H+ + Nicotinamide adenine dinucleotide - reduced  (cytosol)
   Genes: adhE [b1241]

177. Malate synthase, EC 2.3.3.9
   Acetyl-CoA + Glyoxylate + H2O + 0.348083 prot_pool -> Coenzyme A + H+ + L-Malate  (cytosol)
   Genes: aceB [b4014]

178. Fumarase (reversible), EC 4.2.1.2
   L-Malate + 0.0173687 prot_pool -> Fumarate + H2O  (cytosol)
   Genes: fumA [b1612]

179. Fumarase, EC 4.2.1.2
   Fumarate + H2O + 0.014565 prot_pool -> L-Malate  (cytosol)
   Genes: fumA [b1612]

180. Fumarase (reversible), EC 4.2.1.2
   L-Malate + 0.0145181 prot_pool -> Fumarate + H2O  (cytosol)
   Genes: fumB [b4122]

181. Fumarase, EC 4.2.1.2
   Fumarate + H2O + 0.0145181 prot_pool -> L-Malate  (cytosol)
   Genes: fumB [b4122]

182. Fumarase (reversible), EC 4.2.1.2
   L-Malate + 0.0226205 prot_pool -> Fumarate + H2O  (cytosol)
   Genes: fumC [b1611]

183. Fumarase, EC 4.2.1.2
   Fumarate + H2O + 0.0122025 prot_pool -> L-Malate  (cytosol)
   Genes: fumC [b1611]

184. Malate synthase, EC 2.3.3.9
   Acetyl-CoA + Glyoxylate + H2O + 0.464824 prot_pool -> Coenzyme A + H+ + L-Malate  (cytosol)
   Genes: glcB [b2976]

185. Pyruvate synthase (reversible)
   Acetyl-CoA + CO2 + 2 Flavodoxin reduced + H+ + 0.0500812 prot_pool -> Coenzyme A + 2 Flavodoxin semi oxidized + Pyruvate  (cytosol)
   Genes: ydbK [b1378] and fldA [b0684]

186. Flavodoxin reductase (NADPH)
   2 Flavodoxin semi oxidized + Nicotinamide adenine dinucleotide phosphate - reduced + 0.0253478 prot_pool -> 2 Flavodoxin reduced + H+ + Nicotinamide adenine dinucleotide phosphate  (cytosol)
   Genes: fpr [b3924] and fldB [b2895]

187. 2C-methyl-D-erythritol 2,4 cyclodiphosphate dehydratase
   2-C-methyl-D-erythritol 2,4-cyclodiphosphate + 2 Flavodoxin reduced + H+ + 121.02 prot_pool -> 2 Flavodoxin semi oxidized + 1-hydroxy-2-methyl-2-(E)-butenyl 4-diphosphate + H2O  (cytosol)
   Genes: ispG [b2515] and fldB [b2895]

188. Flavodoxin reductase (NADPH)
   2 Flavodoxin semi oxidized + Nicotinamide adenine dinucleotide phosphate - reduced + 0.0253675 prot_pool -> 2 Flavodoxin reduced + H+ + Nicotinamide adenine dinucleotide phosphate  (cytosol)
   Genes: fpr [b3924] and fldA [b0684]

189. 2C-methyl-D-erythritol 2,4 cyclodiphosphate dehydratase
   2-C-methyl-D-erythritol 2,4-cyclodiphosphate + 2 Flavodoxin reduced + H+ + 121.094 prot_pool -> 2 Flavodoxin semi oxidized + 1-hydroxy-2-methyl-2-(E)-butenyl 4-diphosphate + H2O  (cytosol)
   Genes: ispG [b2515] and fldA [b0684]

190. Pyruvate synthase
   Coenzyme A + 2 Flavodoxin semi oxidized + Pyruvate + 1.48781 prot_pool -> Acetyl-CoA + CO2 + 2 Flavodoxin reduced + H+  (cytosol)
   Genes: ydbK [b1378] and fldA [b0684]

191. Pyruvate synthase (reversible)
   Acetyl-CoA + CO2 + 2 Flavodoxin reduced + H+ + 0.0504378 prot_pool -> Coenzyme A + 2 Flavodoxin semi oxidized + Pyruvate  (cytosol)
   Genes: ydbK [b1378] and fldB [b2895]

192. Pyruvate synthase
   Coenzyme A + 2 Flavodoxin semi oxidized + Pyruvate + 3.17197 prot_pool -> Acetyl-CoA + CO2 + 2 Flavodoxin reduced + H+  (cytosol)
   Genes: ydbK [b1378] and fldB [b2895]

193. Phosphotransacetylase, EC 2.3.1.8
   Acetyl-CoA + Phosphate + 0.178639 prot_pool -> Acetyl phosphate + Coenzyme A  (cytosol)
   Genes: pta [b2297]

194. Acetate kinase (reversible), EC 2.7.2.15, 2.7.2.1
   Acetyl phosphate + ADP + 0.00334028 prot_pool -> Acetate + ATP  (cytosol)
   Genes: ackA [b2296]

195. Acetate kinase, EC 2.7.2.15, 2.7.2.1
   Acetate + ATP + 0.00801667 prot_pool -> Acetyl phosphate + ADP  (cytosol)
   Genes: ackA [b2296]

196. Acetate kinase (reversible), EC 2.7.2.15, 2.7.2.1
   Acetyl phosphate + ADP + 0.00327423 prot_pool -> Acetate + ATP  (cytosol)
   Genes: purT [b1849]

197. Acetate kinase, EC 2.7.2.15, 2.7.2.1
   Acetate + ATP + 0.00785815 prot_pool -> Acetyl phosphate + ADP  (cytosol)
   Genes: purT [b1849]

198. Acetate kinase (reversible), EC 2.7.2.15, 2.7.2.1
   Acetyl phosphate + ADP + 0.00334753 prot_pool -> Acetate + ATP  (cytosol)
   Genes: tdcD [b3115]

199. Acetate kinase, EC 2.7.2.15, 2.7.2.1
   Acetate + ATP + 0.00803407 prot_pool -> Acetyl phosphate + ADP  (cytosol)
   Genes: tdcD [b3115]

200. Phosphotransacetylase (reversible), EC 2.3.1.8
   Acetyl phosphate + Coenzyme A + 0.186063 prot_pool -> Acetyl-CoA + Phosphate  (cytosol)
   Genes: pta [b2297]

201. Phosphotransacetylase, EC 2.3.1.8
   Acetyl-CoA + Phosphate + 0.0834884 prot_pool -> Acetyl phosphate + Coenzyme A  (cytosol)
   Genes: eutD [b2458]

202. Phosphotransacetylase (reversible), EC 2.3.1.8
   Acetyl phosphate + Coenzyme A + 0.0241412 prot_pool -> Acetyl-CoA + Phosphate  (cytosol)
   Genes: eutD [b2458]

203. Ribonucleoside-triphosphate reductase (ATP) (flavodoxin)
   ATP + 2 Flavodoxin reduced + 2 H+ + 0.0774343 prot_pool -> DATP + 2 Flavodoxin semi oxidized + H2O  (cytosol)
   Genes: fpr [b3924] and fldA [b0684] and nrdD [b4238] and nrdG [b4237]

204. Nucleoside-diphosphate kinase (ATP:dADP) (reversible), EC 2.7.4.6
   ADP + DATP + 0.00314229 prot_pool -> ATP + DADP  (cytosol)
   Genes: adk [b0474]

205. Nucleoside-diphosphate kinase (ATP:dADP), EC 2.7.4.6
   ATP + DADP + 0.00314229 prot_pool -> ADP + DATP  (cytosol)
   Genes: adk [b0474]

206. Nucleoside-diphosphate kinase (ATP:dADP) (reversible), EC 2.7.4.6
   ADP + DATP + 0.00206009 prot_pool -> ATP + DADP  (cytosol)
   Genes: ndk [b2518]

207. Nucleoside-diphosphate kinase (ATP:dADP), EC 2.7.4.6
   ATP + DADP + 0.00206009 prot_pool -> ADP + DATP  (cytosol)
   Genes: ndk [b2518]

208. Nucleoside triphosphate pyrophosphorylase (datp), EC 3.6.1.19, 3.6.1.9
   DATP + H2O + 1.04733 prot_pool -> DAMP + H+ + Diphosphate  (cytosol)
   Genes: nudB [b1865]

209. 5'-nucleotidase (dAMP), EC 3.1.3.5, 3.1.3.89
   DAMP + H2O + 0.00987084 prot_pool -> Deoxyadenosine + Phosphate  (cytosol)
   Genes: umpG [b2744]

210. 5'-nucleotidase (dAMP), EC 3.1.3.5, 3.1.3.89
   DAMP + H2O + 27.1073 prot_pool -> Deoxyadenosine + Phosphate  (cytosol)
   Genes: yfbR [b2291]

211. 5'-nucleotidase (dAMP), EC 3.1.3.5, 3.1.3.89
   DAMP + H2O + 0.00743248 prot_pool -> Deoxyadenosine + Phosphate  (cytosol)
   Genes: yfdR [b2361]

212. Nucleoside triphosphate pyrophosphorylase (datp), EC 3.6.1.19, 3.6.1.9
   DATP + H2O + 0.0283617 prot_pool -> DAMP + H+ + Diphosphate  (cytosol)
   Genes: mazG [b2781]

213. Ribonucleoside-triphosphate reductase (ATP) (flavodoxin)
   ATP + 2 Flavodoxin reduced + 2 H+ + 0.0774145 prot_pool -> DATP + 2 Flavodoxin semi oxidized + H2O  (cytosol)
   Genes: fpr [b3924] and fldB [b2895] and nrdD [b4238] and nrdG [b4237]

214. Ribonucleoside-triphosphate reductase (ATP) (flavodoxin)
   ATP + 2 Flavodoxin reduced + 2 H+ + 0.0441026 prot_pool -> DATP + 2 Flavodoxin semi oxidized + H2O  (cytosol)
   Genes: fldA [b0684] and nrdD [b4238]

215. Ribonucleoside-triphosphate reductase (ATP) (flavodoxin)
   ATP + 2 Flavodoxin reduced + 2 H+ + 0.0440862 prot_pool -> DATP + 2 Flavodoxin semi oxidized + H2O  (cytosol)
   Genes: fldB [b2895] and nrdD [b4238]

216. Ribonucleoside-triphosphate reductase (GTP) (flavodoxin)
   2 Flavodoxin reduced + GTP + 2 H+ + 0.0774145 prot_pool -> DGTP + 2 Flavodoxin semi oxidized + H2O  (cytosol)
   Genes: fpr [b3924] and fldB [b2895] and nrdD [b4238] and nrdG [b4237]

217. Nucleoside-diphosphate kinase (ATP:dGDP) (reversible), EC 2.7.4.6
   ADP + DGTP + 0.00314229 prot_pool -> ATP + DGDP  (cytosol)
   Genes: adk [b0474]

218. Nucleoside-diphosphate kinase (ATP:dGDP), EC 2.7.4.6
   ATP + DGDP + 0.00314229 prot_pool -> ADP + DGTP  (cytosol)
   Genes: adk [b0474]

219. Nucleoside-diphosphate kinase (ATP:dGDP) (reversible), EC 2.7.4.6
   ADP + DGTP + 0.00206009 prot_pool -> ATP + DGDP  (cytosol)
   Genes: ndk [b2518]

220. Nucleoside-diphosphate kinase (ATP:dGDP), EC 2.7.4.6
   ATP + DGDP + 0.00206009 prot_pool -> ADP + DGTP  (cytosol)
   Genes: ndk [b2518]

221. Nucleoside triphosphate pyrophosphorylase (dgtp), EC 3.6.1.-, 3.6.1.19, 3.6.1.9
   DGTP + H2O + 1.17725 prot_pool -> DGMP + H+ + Diphosphate  (cytosol)
   Genes: mutT [b0099]

222. 5'-nucleotidase (dGMP), EC 3.1.3.5, 3.1.3.89
   DGMP + H2O + 0.794558 prot_pool -> Deoxyguanosine + Phosphate  (cytosol)
   Genes: umpG [b2744]

223. Purine-nucleoside phosphorylase (Deoxyguanosine), EC 2.4.2.1, 2.4.2.4
   Deoxyguanosine + Phosphate + 0.0790038 prot_pool -> 2-Deoxy-D-ribose 1-phosphate + Guanine  (cytosol)
   Genes: xapA [b2407]

224. Deoxyuridine phosphorylase (reversible), EC 2.4.2.3, 2.4.2.1, 2.4.2.4, 2.4.2.2
   2-Deoxy-D-ribose 1-phosphate + Uracil + 0.00211501 prot_pool -> Deoxyuridine + Phosphate  (cytosol)
   Genes: deoA [b4382]

225. Deoxyuridine phosphorylase, EC 2.4.2.3, 2.4.2.1, 2.4.2.4, 2.4.2.2
   Deoxyuridine + Phosphate + 0.125005 prot_pool -> 2-Deoxy-D-ribose 1-phosphate + Uracil  (cytosol)
   Genes: deoA [b4382]

226. Deoxyuridine phosphorylase (reversible), EC 2.4.2.3, 2.4.2.1, 2.4.2.4, 2.4.2.2
   2-Deoxy-D-ribose 1-phosphate + Uracil + 0.00116263 prot_pool -> Deoxyuridine + Phosphate  (cytosol)
   Genes: deoD [b4384]

227. Deoxyuridine phosphorylase, EC 2.4.2.3, 2.4.2.1, 2.4.2.4, 2.4.2.2
   Deoxyuridine + Phosphate + 0.0687162 prot_pool -> 2-Deoxy-D-ribose 1-phosphate + Uracil  (cytosol)
   Genes: deoD [b4384]

228. Purine-nucleoside phosphorylase (Deoxyguanosine) (reversible), EC 2.4.2.1, 2.4.2.4
   2-Deoxy-D-ribose 1-phosphate + Guanine + 0.0524525 prot_pool -> Deoxyguanosine + Phosphate  (cytosol)
   Genes: xapA [b2407]

229. Purine-nucleoside phosphorylase (Deoxyguanosine), EC 2.4.2.1, 2.4.2.4
   Deoxyguanosine + Phosphate + 0.0687162 prot_pool -> 2-Deoxy-D-ribose 1-phosphate + Guanine  (cytosol)
   Genes: deoD [b4384]

230. Purine-nucleoside phosphorylase (Deoxyguanosine) (reversible), EC 2.4.2.1, 2.4.2.4
   2-Deoxy-D-ribose 1-phosphate + Guanine + 0.0456224 prot_pool -> Deoxyguanosine + Phosphate  (cytosol)
   Genes: deoD [b4384]

231. Purine-nucleoside phosphorylase (Deoxyinosine) (reversible), EC 2.4.2.1, 2.4.2.4
   2-Deoxy-D-ribose 1-phosphate + Hypoxanthine + 0.0567585 prot_pool -> Deoxyinosine + Phosphate  (cytosol)
   Genes: deoD [b4384]

232. Purine-nucleoside phosphorylase (Deoxyinosine), EC 2.4.2.1, 2.4.2.4
   Deoxyinosine + Phosphate + 0.0687162 prot_pool -> 2-Deoxy-D-ribose 1-phosphate + Hypoxanthine  (cytosol)
   Genes: deoD [b4384]

233. Purine-nucleoside phosphorylase (Deoxyinosine) (reversible), EC 2.4.2.1, 2.4.2.4
   2-Deoxy-D-ribose 1-phosphate + Hypoxanthine + 0.0652559 prot_pool -> Deoxyinosine + Phosphate  (cytosol)
   Genes: xapA [b2407]

234. Purine-nucleoside phosphorylase (Deoxyinosine), EC 2.4.2.1, 2.4.2.4
   Deoxyinosine + Phosphate + 0.0790038 prot_pool -> 2-Deoxy-D-ribose 1-phosphate + Hypoxanthine  (cytosol)
   Genes: xapA [b2407]

235. Hypoxanthine phosphoribosyltransferase (Hypoxanthine), EC 2.4.2.8
   Hypoxanthine + 5-Phospho-alpha-D-ribose 1-diphosphate + 0.3441 prot_pool -> IMP + Diphosphate  (cytosol)
   Genes: gpt [b0238]

236. 5'-nucleotidase (IMP), EC 3.1.3.5, 3.1.3.99
   H2O + IMP + 0.00987084 prot_pool -> Inosine + Phosphate  (cytosol)
   Genes: umpG [b2744]

237. Purine-nucleoside phosphorylase (Inosine), EC 2.4.2.15, 2.4.2.1
   Inosine + Phosphate + 0.897388 prot_pool -> Hypoxanthine + Alpha-D-Ribose 1-phosphate  (cytosol)
   Genes: xapA [b2407]

238. Hypoxanthine phosphoribosyltransferase (Hypoxanthine), EC 2.4.2.8
   Hypoxanthine + 5-Phospho-alpha-D-ribose 1-diphosphate + 0.0746992 prot_pool -> IMP + Diphosphate  (cytosol)
   Genes: hpt [b0125]

239. 5'-nucleotidase (IMP), EC 3.1.3.5, 3.1.3.99
   H2O + IMP + 0.00932005 prot_pool -> Inosine + Phosphate  (cytosol)
   Genes: yrfG [b3399]

240. Purine-nucleoside phosphorylase (Inosine), EC 2.4.2.15, 2.4.2.1
   Inosine + Phosphate + 1.80208 prot_pool -> Hypoxanthine + Alpha-D-Ribose 1-phosphate  (cytosol)
   Genes: deoD [b4384]

241. Purine-nucleoside phosphorylase (Inosine) (reversible), EC 2.4.2.15, 2.4.2.1
   Hypoxanthine + Alpha-D-Ribose 1-phosphate + 0.0652559 prot_pool -> Inosine + Phosphate  (cytosol)
   Genes: xapA [b2407]

242. Purine-nucleoside phosphorylase (Inosine) (reversible), EC 2.4.2.15, 2.4.2.1
   Hypoxanthine + Alpha-D-Ribose 1-phosphate + 0.0567585 prot_pool -> Inosine + Phosphate  (cytosol)
   Genes: deoD [b4384]

243. Purine-nucleoside phosphorylase (Guanosine) (reversible), EC 2.4.2.15, 2.4.2.1
   Guanine + Alpha-D-Ribose 1-phosphate + 0.0524525 prot_pool -> Guanosine + Phosphate  (cytosol)
   Genes: xapA [b2407]

244. Purine-nucleoside phosphorylase (Guanosine), EC 2.4.2.15, 2.4.2.1
   Guanosine + Phosphate + 0.0790038 prot_pool -> Guanine + Alpha-D-Ribose 1-phosphate  (cytosol)
   Genes: xapA [b2407]

245. Guanine phosphoribosyltransferase, EC 2.4.2.8, 2.4.2.7, 2.4.2.22
   Guanine + 5-Phospho-alpha-D-ribose 1-diphosphate + 0.0498884 prot_pool -> GMP + Diphosphate  (cytosol)
   Genes: hpt [b0125]

246. 5'-nucleotidase (GMP), EC 3.1.3.5
   GMP + H2O + 0.00987084 prot_pool -> Guanosine + Phosphate  (cytosol)
   Genes: umpG [b2744]

247. Purine-nucleoside phosphorylase (Guanosine), EC 2.4.2.15, 2.4.2.1
   Guanosine + Phosphate + 0.0687162 prot_pool -> Guanine + Alpha-D-Ribose 1-phosphate  (cytosol)
   Genes: deoD [b4384]

248. Guanine phosphoribosyltransferase, EC 2.4.2.8, 2.4.2.7, 2.4.2.22
   Guanine + 5-Phospho-alpha-D-ribose 1-diphosphate + 0.168363 prot_pool -> GMP + Diphosphate  (cytosol)
   Genes: gpt [b0238]

249. 5'-nucleotidase (GMP), EC 3.1.3.5
   GMP + H2O + 0.00932005 prot_pool -> Guanosine + Phosphate  (cytosol)
   Genes: yrfG [b3399]

250. 5'-nucleotidase (GMP), EC 3.1.3.5
   GMP + H2O + 0.00743248 prot_pool -> Guanosine + Phosphate  (cytosol)
   Genes: yfdR [b2361]

251. 5'-nucleotidase (GMP), EC 3.1.3.5
   GMP + H2O + 0.00996734 prot_pool -> Guanosine + Phosphate  (cytosol)
   Genes: umpH [b0675]

252. Purine-nucleoside phosphorylase (Guanosine) (reversible), EC 2.4.2.15, 2.4.2.1
   Guanine + Alpha-D-Ribose 1-phosphate + 0.0456224 prot_pool -> Guanosine + Phosphate  (cytosol)
   Genes: deoD [b4384]

253. 5'-nucleotidase (dGMP), EC 3.1.3.5, 3.1.3.89
   DGMP + H2O + 31.5389 prot_pool -> Deoxyguanosine + Phosphate  (cytosol)
   Genes: yfbR [b2291]

254. 5'-nucleotidase (dGMP), EC 3.1.3.5, 3.1.3.89
   DGMP + H2O + 0.00932005 prot_pool -> Deoxyguanosine + Phosphate  (cytosol)
   Genes: yrfG [b3399]

255. 5'-nucleotidase (dGMP), EC 3.1.3.5, 3.1.3.89
   DGMP + H2O + 0.00743248 prot_pool -> Deoxyguanosine + Phosphate  (cytosol)
   Genes: yfdR [b2361]

256. Nucleoside triphosphate pyrophosphorylase (dgtp), EC 3.6.1.-, 3.6.1.19, 3.6.1.9
   DGTP + H2O + 0.0238812 prot_pool -> DGMP + H+ + Diphosphate  (cytosol)
   Genes: mazG [b2781]

257. Ribonucleoside-triphosphate reductase (GTP) (flavodoxin)
   2 Flavodoxin reduced + GTP + 2 H+ + 0.0440862 prot_pool -> DGTP + 2 Flavodoxin semi oxidized + H2O  (cytosol)
   Genes: fldB [b2895] and nrdD [b4238]

258. Ribonucleoside-triphosphate reductase (GTP) (flavodoxin)
   2 Flavodoxin reduced + GTP + 2 H+ + 0.0774343 prot_pool -> DGTP + 2 Flavodoxin semi oxidized + H2O  (cytosol)
   Genes: fpr [b3924] and fldA [b0684] and nrdD [b4238] and nrdG [b4237]

259. Ribonucleoside-triphosphate reductase (GTP) (flavodoxin)
   2 Flavodoxin reduced + GTP + 2 H+ + 0.0441026 prot_pool -> DGTP + 2 Flavodoxin semi oxidized + H2O  (cytosol)
   Genes: fldA [b0684] and nrdD [b4238]

260. Ribonucleoside-triphosphate reductase (CTP) (flavodoxin)
   CTP + 2 Flavodoxin reduced + 2 H+ + 0.0774343 prot_pool -> DCTP + 2 Flavodoxin semi oxidized + H2O  (cytosol)
   Genes: fpr [b3924] and fldA [b0684] and nrdD [b4238] and nrdG [b4237]

261. Nucleoside-diphosphate kinase (ATP:dCDP) (reversible), EC 2.7.4.6
   ADP + DCTP + 0.00314229 prot_pool -> ATP + DCDP  (cytosol)
   Genes: adk [b0474]

262. Nucleoside-diphosphate kinase (ATP:dCDP), EC 2.7.4.6
   ATP + DCDP + 0.00314229 prot_pool -> ADP + DCTP  (cytosol)
   Genes: adk [b0474]

263. Nucleoside-diphosphate kinase (ATP:dCDP) (reversible), EC 2.7.4.6
   ADP + DCTP + 0.00206009 prot_pool -> ATP + DCDP  (cytosol)
   Genes: ndk [b2518]

264. Nucleoside-diphosphate kinase (ATP:dCDP), EC 2.7.4.6
   ATP + DCDP + 0.00206009 prot_pool -> ADP + DCTP  (cytosol)
   Genes: ndk [b2518]

265. Nucleoside triphosphate pyrophosphorylase (dctp), EC 3.6.1.9, 3.6.1.12, 3.6.1.65
   DCTP + H2O + 0.261351 prot_pool -> DCMP + H+ + Diphosphate  (cytosol)
   Genes: nudI [b2251]

266. 5'-nucleotidase (dCMP), EC 3.1.3.5, 3.1.3.89
   DCMP + H2O + 0.00987084 prot_pool -> Deoxycytidine + Phosphate  (cytosol)
   Genes: umpG [b2744]

267. 5'-nucleotidase (dCMP), EC 3.1.3.5, 3.1.3.89
   DCMP + H2O + 27.4251 prot_pool -> Deoxycytidine + Phosphate  (cytosol)
   Genes: yfbR [b2291]

268. 5'-nucleotidase (dCMP), EC 3.1.3.5, 3.1.3.89
   DCMP + H2O + 0.00743248 prot_pool -> Deoxycytidine + Phosphate  (cytosol)
   Genes: yfdR [b2361]

269. Nucleoside triphosphate pyrophosphorylase (dctp), EC 3.6.1.9, 3.6.1.12, 3.6.1.65
   DCTP + H2O + 0.485504 prot_pool -> DCMP + H+ + Diphosphate  (cytosol)
   Genes: mazG [b2781]

270. Nucleoside triphosphate pyrophosphorylase (dctp), EC 3.6.1.9, 3.6.1.12, 3.6.1.65
   DCTP + H2O + 0.240109 prot_pool -> DCMP + H+ + Diphosphate  (cytosol)
   Genes: nudG [b1759]

271. Ribonucleoside-triphosphate reductase (CTP) (flavodoxin)
   CTP + 2 Flavodoxin reduced + 2 H+ + 0.0774145 prot_pool -> DCTP + 2 Flavodoxin semi oxidized + H2O  (cytosol)
   Genes: fpr [b3924] and fldB [b2895] and nrdD [b4238] and nrdG [b4237]

272. Ribonucleoside-triphosphate reductase (CTP) (flavodoxin)
   CTP + 2 Flavodoxin reduced + 2 H+ + 0.0440862 prot_pool -> DCTP + 2 Flavodoxin semi oxidized + H2O  (cytosol)
   Genes: fldB [b2895] and nrdD [b4238]

273. Ribonucleoside-triphosphate reductase (CTP) (flavodoxin)
   CTP + 2 Flavodoxin reduced + 2 H+ + 0.0441026 prot_pool -> DCTP + 2 Flavodoxin semi oxidized + H2O  (cytosol)
   Genes: fldA [b0684] and nrdD [b4238]

274. Ribonucleoside-triphosphate reductase (UTP) (flavodoxin)
   2 Flavodoxin reduced + 2 H+ + UTP + 0.0774343 prot_pool -> DUTP + 2 Flavodoxin semi oxidized + H2O  (cytosol)
   Genes: fpr [b3924] and fldA [b0684] and nrdD [b4238] and nrdG [b4237]

275. DUTP diphosphatase, EC 3.6.1.-, 3.6.1.23, 3.6.1.9
   DUTP + H2O + 0.411288 prot_pool -> DUMP + H+ + Diphosphate  (cytosol)
   Genes: dut [b3640]

276. 5'-nucleotidase (dUMP), EC 3.1.3.5, 3.1.3.89
   DUMP + H2O + 0.00987084 prot_pool -> Deoxyuridine + Phosphate  (cytosol)
   Genes: umpG [b2744]

277. 5'-nucleotidase (dUMP), EC 3.1.3.5, 3.1.3.89
   DUMP + H2O + 0.328414 prot_pool -> Deoxyuridine + Phosphate  (cytosol)
   Genes: yjjG [b4374]

278. 5'-nucleotidase (dUMP), EC 3.1.3.5, 3.1.3.89
   DUMP + H2O + 27.4251 prot_pool -> Deoxyuridine + Phosphate  (cytosol)
   Genes: yfbR [b2291]

279. 5'-nucleotidase (dUMP), EC 3.1.3.5, 3.1.3.89
   DUMP + H2O + 0.00743248 prot_pool -> Deoxyuridine + Phosphate  (cytosol)
   Genes: yfdR [b2361]

280. DUTP diphosphatase, EC 3.6.1.-, 3.6.1.23, 3.6.1.9
   DUTP + H2O + 0.0780017 prot_pool -> DUMP + H+ + Diphosphate  (cytosol)
   Genes: nudI [b2251]

281. Nucleoside-diphosphate kinase (ATP:dUDP) (reversible), EC 2.7.4.6
   ADP + DUTP + 0.00314229 prot_pool -> ATP + DUDP  (cytosol)
   Genes: adk [b0474]

282. Nucleoside-diphosphate kinase (ATP:dUDP), EC 2.7.4.6
   ATP + DUDP + 0.00314229 prot_pool -> ADP + DUTP  (cytosol)
   Genes: adk [b0474]

283. Nucleoside-diphosphate kinase (ATP:dUDP) (reversible), EC 2.7.4.6
   ADP + DUTP + 0.00206009 prot_pool -> ATP + DUDP  (cytosol)
   Genes: ndk [b2518]

284. Nucleoside-diphosphate kinase (ATP:dUDP), EC 2.7.4.6
   ATP + DUDP + 0.00206009 prot_pool -> ADP + DUTP  (cytosol)
   Genes: ndk [b2518]

285. Ribonucleoside-triphosphate reductase (UTP) (flavodoxin)
   2 Flavodoxin reduced + 2 H+ + UTP + 0.0774145 prot_pool -> DUTP + 2 Flavodoxin semi oxidized + H2O  (cytosol)
   Genes: fpr [b3924] and fldB [b2895] and nrdD [b4238] and nrdG [b4237]

286. Ribonucleoside-triphosphate reductase (UTP) (flavodoxin)
   2 Flavodoxin reduced + 2 H+ + UTP + 0.0441026 prot_pool -> DUTP + 2 Flavodoxin semi oxidized + H2O  (cytosol)
   Genes: fldA [b0684] and nrdD [b4238]

287. Ribonucleoside-triphosphate reductase (UTP) (flavodoxin)
   2 Flavodoxin reduced + 2 H+ + UTP + 0.0440862 prot_pool -> DUTP + 2 Flavodoxin semi oxidized + H2O  (cytosol)
   Genes: fldB [b2895] and nrdD [b4238]

288. Pyruvate formate lyase, EC 2.3.1.54
   Coenzyme A + Pyruvate + 2.477 prot_pool -> Acetyl-CoA + Formate  (cytosol)
   Genes: pflA [b0902] and tdcE [b3114]

289. Formate-hydrogen lyase
   Formate + H+ + 2.76372 prot_pool -> CO2 + Hydrogen  (cytosol)
   Genes: fdhF [b4079] and hyfI [b2489] and hyfG [b2487] and hyfE [b2485] and hyfB [b2482] and hyfC [b2483] and hyfF [b2486] and hyfJ [b2490] and hyfH [b2488] and hyfD [b2484] and hyfA [b2481] Closed in the default model.

290. Formate-hydrogen lyase
   Formate + H+ + 0.972099 prot_pool -> CO2 + Hydrogen  (cytosol)
   Genes: fdhF [b4079] and hycD [b2722] and hycC [b2723] and hycB [b2724] and hycF [b2720] and hycE [b2721] and hycG [b2719] Closed in the default model.

291. Pyruvate formate lyase, EC 2.3.1.54
   Coenzyme A + Pyruvate + 2.56923 prot_pool -> Acetyl-CoA + Formate  (cytosol)
   Genes: pflD [b3951] and pflC [b3952]

292. Pyruvate formate lyase, EC 2.3.1.54
   Coenzyme A + Pyruvate + 2.77441 prot_pool -> Acetyl-CoA + Formate  (cytosol)
   Genes: pflA [b0902] and pflB [b0903] and grcA [b2579]

293. Alcohol dehydrogenase (ethanol) (reversible), EC 1.1.1.71, 1.1.1.1
   Acetaldehyde + H+ + Nicotinamide adenine dinucleotide - reduced + 0.00762913 prot_pool -> Ethanol + Nicotinamide adenine dinucleotide  (cytosol)
   Genes: adhE [b1241]

294. Alcohol dehydrogenase (ethanol), EC 1.1.1.71, 1.1.1.1
   Ethanol + Nicotinamide adenine dinucleotide + 0.00890065 prot_pool -> Acetaldehyde + H+ + Nicotinamide adenine dinucleotide - reduced  (cytosol)
   Genes: adhE [b1241]

295. Alcohol dehydrogenase (ethanol) (reversible), EC 1.1.1.71, 1.1.1.1
   Acetaldehyde + H+ + Nicotinamide adenine dinucleotide - reduced + 0.00280794 prot_pool -> Ethanol + Nicotinamide adenine dinucleotide  (cytosol)
   Genes: adhP [b1478]

296. Alcohol dehydrogenase (ethanol), EC 1.1.1.71, 1.1.1.1
   Ethanol + Nicotinamide adenine dinucleotide + 0.00327593 prot_pool -> Acetaldehyde + H+ + Nicotinamide adenine dinucleotide - reduced  (cytosol)
   Genes: adhP [b1478]

297. Aldehyde dehydrogenase (acetaldehyde, NADP), EC 1.2.1.4, 1.2.1.-, 1.2.1.5
   Acetaldehyde + H2O + Nicotinamide adenine dinucleotide phosphate + 0.43567 prot_pool -> Acetate + 2 H+ + Nicotinamide adenine dinucleotide phosphate - reduced  (cytosol)
   Genes: aldB [b3588]

298. Aldehyde dehydrogenase (acetaldehyde, NADP), EC 1.2.1.4, 1.2.1.-, 1.2.1.5
   Acetaldehyde + H2O + Nicotinamide adenine dinucleotide phosphate + 0.325727 prot_pool -> Acetate + 2 H+ + Nicotinamide adenine dinucleotide phosphate - reduced  (cytosol)
   Genes: yqhD [b3011]

299. Aldehyde dehydrogenase (acetaldehyde, NADP), EC 1.2.1.4, 1.2.1.-, 1.2.1.5
   Acetaldehyde + H2O + Nicotinamide adenine dinucleotide phosphate + 0.24364 prot_pool -> Acetate + 2 H+ + Nicotinamide adenine dinucleotide phosphate - reduced  (cytosol)
   Genes: yghA [b3003]

300. Aldehyde dehydrogenase (acetaldehyde, NADP), EC 1.2.1.4, 1.2.1.-, 1.2.1.5
   Acetaldehyde + H2O + Nicotinamide adenine dinucleotide phosphate + 0.227561 prot_pool -> Acetate + 2 H+ + Nicotinamide adenine dinucleotide phosphate - reduced  (cytosol)
   Genes: ybbO [b0493]

301. Aldehyde dehydrogenase (acetaldehyde, NADP), EC 1.2.1.4, 1.2.1.-, 1.2.1.5
   Acetaldehyde + H2O + Nicotinamide adenine dinucleotide phosphate + 0.162231 prot_pool -> Acetate + 2 H+ + Nicotinamide adenine dinucleotide phosphate - reduced  (cytosol)
   Genes: ahr [b4269]

302. 3-hydroxyacyl-CoA dehydrogenase (3-oxooctadecanoyl-CoA), peroxisomal, EC 1.1.1.35
   3-Oxooctadecanoyl-CoA + H+ + Nicotinamide adenine dinucleotide - reduced + 0.24566 prot_pool -> (S)-3-Hydroxyoctadecanoyl-CoA + Nicotinamide adenine dinucleotide  (cytosol)
   Genes: fadB [b3846]

303. 3-hydroxyacyl-CoA dehydratase (3-hydroxyoctadecanoyl-CoA), EC 4.2.1.134, 4.2.1.17
   (S)-3-Hydroxyoctadecanoyl-CoA + 0.00314328 prot_pool -> H2O + Trans-Octadec-2-enoyl-CoA  (cytosol)
   Genes: fadJ [b2341]

304. 3-hydroxyacyl-CoA dehydratase (3-hydroxyoctadecanoyl-CoA) (reversible), EC 4.2.1.134, 4.2.1.17
   H2O + Trans-Octadec-2-enoyl-CoA + 0.00314328 prot_pool -> (S)-3-Hydroxyoctadecanoyl-CoA  (cytosol)
   Genes: fadJ [b2341]

305. 3-hydroxyacyl-CoA dehydratase (3-hydroxyoctadecanoyl-CoA), EC 4.2.1.134, 4.2.1.17
   (S)-3-Hydroxyoctadecanoyl-CoA + 0.00324614 prot_pool -> H2O + Trans-Octadec-2-enoyl-CoA  (cytosol)
   Genes: fadB [b3846]

306. 3-hydroxyacyl-CoA dehydratase (3-hydroxyoctadecanoyl-CoA) (reversible), EC 4.2.1.134, 4.2.1.17
   H2O + Trans-Octadec-2-enoyl-CoA + 0.00324614 prot_pool -> (S)-3-Hydroxyoctadecanoyl-CoA  (cytosol)
   Genes: fadB [b3846]

307. 3-hydroxyacyl-CoA dehydrogenase (3-oxooctadecanoyl-CoA), peroxisomal (reversible), EC 1.1.1.35
   (S)-3-Hydroxyoctadecanoyl-CoA + Nicotinamide adenine dinucleotide + 0.24566 prot_pool -> 3-Oxooctadecanoyl-CoA + H+ + Nicotinamide adenine dinucleotide - reduced  (cytosol)
   Genes: fadB [b3846]

308. 3-hydroxyacyl-CoA dehydrogenase (3-oxooctadecanoyl-CoA), peroxisomal, EC 1.1.1.35
   3-Oxooctadecanoyl-CoA + H+ + Nicotinamide adenine dinucleotide - reduced + 0.237877 prot_pool -> (S)-3-Hydroxyoctadecanoyl-CoA + Nicotinamide adenine dinucleotide  (cytosol)
   Genes: fadJ [b2341]

309. 3-hydroxyacyl-CoA dehydrogenase (3-oxooctadecanoyl-CoA), peroxisomal (reversible), EC 1.1.1.35
   (S)-3-Hydroxyoctadecanoyl-CoA + Nicotinamide adenine dinucleotide + 0.237877 prot_pool -> 3-Oxooctadecanoyl-CoA + H+ + Nicotinamide adenine dinucleotide - reduced  (cytosol)
   Genes: fadJ [b2341]

310. 3-hydroxyacyl-CoA dehydrogenase (3-oxohexadecanoyl-CoA), EC 1.1.1.35, 1.1.1.211
   3-Oxohexadecanoyl-CoA + H+ + Nicotinamide adenine dinucleotide - reduced + 0.237877 prot_pool -> (S)-3-Hydroxyhexadecanoyl-CoA + Nicotinamide adenine dinucleotide  (cytosol)
   Genes: fadJ [b2341]

311. 3-hydroxyacyl-CoA dehydratase (3-hydroxyhexadecanoyl-CoA), EC 4.2.1.17, 4.2.1.74
   (S)-3-Hydroxyhexadecanoyl-CoA + 0.00314328 prot_pool -> H2O + Trans-Hexadec-2-enoyl-CoA  (cytosol)
   Genes: fadJ [b2341]

312. 3-hydroxyacyl-CoA dehydratase (3-hydroxyhexadecanoyl-CoA) (reversible), EC 4.2.1.17, 4.2.1.74
   H2O + Trans-Hexadec-2-enoyl-CoA + 0.00314328 prot_pool -> (S)-3-Hydroxyhexadecanoyl-CoA  (cytosol)
   Genes: fadJ [b2341]

313. 3-hydroxyacyl-CoA dehydratase (3-hydroxyhexadecanoyl-CoA), EC 4.2.1.17, 4.2.1.74
   (S)-3-Hydroxyhexadecanoyl-CoA + 0.00324614 prot_pool -> H2O + Trans-Hexadec-2-enoyl-CoA  (cytosol)
   Genes: fadB [b3846]

314. 3-hydroxyacyl-CoA dehydratase (3-hydroxyhexadecanoyl-CoA) (reversible), EC 4.2.1.17, 4.2.1.74
   H2O + Trans-Hexadec-2-enoyl-CoA + 0.00324614 prot_pool -> (S)-3-Hydroxyhexadecanoyl-CoA  (cytosol)
   Genes: fadB [b3846]

315. 3-hydroxyacyl-CoA dehydrogenase (3-oxohexadecanoyl-CoA) (reversible), EC 1.1.1.35, 1.1.1.211
   (S)-3-Hydroxyhexadecanoyl-CoA + Nicotinamide adenine dinucleotide + 0.237877 prot_pool -> 3-Oxohexadecanoyl-CoA + H+ + Nicotinamide adenine dinucleotide - reduced  (cytosol)
   Genes: fadJ [b2341]

316. 3-hydroxyacyl-CoA dehydrogenase (3-oxohexadecanoyl-CoA), EC 1.1.1.35, 1.1.1.211
   3-Oxohexadecanoyl-CoA + H+ + Nicotinamide adenine dinucleotide - reduced + 0.24566 prot_pool -> (S)-3-Hydroxyhexadecanoyl-CoA + Nicotinamide adenine dinucleotide  (cytosol)
   Genes: fadB [b3846]

317. 3-hydroxyacyl-CoA dehydrogenase (3-oxohexadecanoyl-CoA) (reversible), EC 1.1.1.35, 1.1.1.211
   (S)-3-Hydroxyhexadecanoyl-CoA + Nicotinamide adenine dinucleotide + 0.24566 prot_pool -> 3-Oxohexadecanoyl-CoA + H+ + Nicotinamide adenine dinucleotide - reduced  (cytosol)
   Genes: fadB [b3846]

318. 3-hydroxyacyl-CoA dehydrogenase (3-oxotetradecanoyl-CoA), EC 1.1.1.35, 1.1.1.211
   3-Oxotetradecanoyl-CoA + H+ + Nicotinamide adenine dinucleotide - reduced + 0.24566 prot_pool -> (S)-3-Hydroxytetradecanoyl-CoA + Nicotinamide adenine dinucleotide  (cytosol)
   Genes: fadB [b3846]

319. 3-hydroxyacyl-CoA dehydratase (3-hydroxytetradecanoyl-CoA), EC 4.2.1.17, 4.2.1.74
   (S)-3-Hydroxytetradecanoyl-CoA + 0.00314328 prot_pool -> H2O + Trans-Tetradec-2-enoyl-CoA  (cytosol)
   Genes: fadJ [b2341]

320. 3-hydroxyacyl-CoA dehydratase (3-hydroxytetradecanoyl-CoA) (reversible), EC 4.2.1.17, 4.2.1.74
   H2O + Trans-Tetradec-2-enoyl-CoA + 0.00314328 prot_pool -> (S)-3-Hydroxytetradecanoyl-CoA  (cytosol)
   Genes: fadJ [b2341]

321. 3-hydroxyacyl-CoA dehydratase (3-hydroxytetradecanoyl-CoA), EC 4.2.1.17, 4.2.1.74
   (S)-3-Hydroxytetradecanoyl-CoA + 0.00324614 prot_pool -> H2O + Trans-Tetradec-2-enoyl-CoA  (cytosol)
   Genes: fadB [b3846]

322. 3-hydroxyacyl-CoA dehydratase (3-hydroxytetradecanoyl-CoA) (reversible), EC 4.2.1.17, 4.2.1.74
   H2O + Trans-Tetradec-2-enoyl-CoA + 0.00324614 prot_pool -> (S)-3-Hydroxytetradecanoyl-CoA  (cytosol)
   Genes: fadB [b3846]

323. 3-hydroxyacyl-CoA dehydrogenase (3-oxotetradecanoyl-CoA) (reversible), EC 1.1.1.35, 1.1.1.211
   (S)-3-Hydroxytetradecanoyl-CoA + Nicotinamide adenine dinucleotide + 0.24566 prot_pool -> 3-Oxotetradecanoyl-CoA + H+ + Nicotinamide adenine dinucleotide - reduced  (cytosol)
   Genes: fadB [b3846]